One subsystem of Mergem of iABA974 (mergem v1.1.0) (AzizBenA/iABA974_SoF1_GEM), a genome-scale metabolic model of an organism or community that the file does not name: 10 reactions and 1 gene.
The model file names no subsystems; reactions are grouped by the subsystem or pathway that their identifiers have in BiGG, VMH, KEGG or MetaCyc, so a group may be only a fragment of its pathway.

1. D Amino acid dehydrogenase  tyr D
   FAD + H2O + D Tyrosine -> 3-(4-Hydroxyphenyl)pyruvate + FADH2 + Ammonium  (cytosol)
   Genes: AAFOLC_10305

2. D Amino acid dehydrogenase  val D
   FAD + H2O + D Valine -> 3-Methyl-2-oxobutanoate + FADH2 + Ammonium  (cytosol)
   Genes: AAFOLC_10305

3. D Amino acid dehydrogenase  arg D
   D-Arginine + FAD + H2O -> 2-Oxoarginine + FADH2 + Ammonium  (cytosol)
   Genes: AAFOLC_10305

4. D Amino acid dehydrogenase  leu D
   FAD + H2O + D Leucine -> 4-Methyl-2-oxopentanoate + FADH2 + Ammonium  (cytosol)
   Genes: AAFOLC_10305

5. D Amino acid dehydrogenase  D met
   FAD + H2O + D-Methionine -> 2-keto-4-methylthiobutyrate + FADH2 + Ammonium  (cytosol)
   Genes: AAFOLC_10305

6. D Amino acid dehydrogenase  orn D
   FAD + H2O + D-Ornithine -> 5-Amino-2-oxopentanoate + FADH2 + Ammonium  (cytosol)
   Genes: AAFOLC_10305

7. D Amino acid dehydrogenase  pro D
   FAD + D-Proline -> 1-Pyrroline-2-carboxylate + FADH2 + H+  (cytosol)
   Genes: AAFOLC_10305

8. Delta1 piperideine 2 carboxylate reductase, EC 1.5.1.1, 1.5.1.21, 1.5.1.49
   1-Pyrroline-2-carboxylate + 2 H+ + NADPH -> NADP+ + L-Proline  (cytosol)

9. D Amino acid dehydrogenase  ser D
   FAD + H2O + D-Serine -> FADH2 + Hydroxypyruvate + Ammonium  (cytosol)
   Genes: AAFOLC_10305

10. Cysteine racemase, EC 5.1.1.10
   L-Cysteine <-> D-Cysteine  (cytosol)

Subsystem: Alternate Carbon and Nitrogen source, D Amino acids Metabolism